superpathway of methylglyoxal degradation in an organism or community that the file does not name
Subsystem of Prokaryote_Universal (emmamglass/reconstructor), a genome-scale metabolic model of an organism or community that the file does not name. It holds 20 reactions.
The model file names no subsystems; reactions are grouped by the subsystem or pathway that their identifiers have in BiGG, VMH, KEGG or MetaCyc, so a group may be only a fragment of its pathway.

1. D-lactate dehydrogenase, EC 1.1.-.-, 1.1.2.4, 1.1.5.-
   D-Lactate + Ubiquinone-8 -> Pyruvate + Ubiquinol-8  (cytosol)

2. DLACTDEHYDROGFAD-RXN, EC 1.1.-.-
   D-Lactate + ETR-Quinones <-> Pyruvate + ETR-Quinols  (cytosol)

3. DLACTDEHYDROGFAD-RXN, EC 1.1.-.-
   D-Lactate + ETR-Quinones <-> Pyruvate + ETR-Quinols  (cytosol)

4. DLACTDEHYDROGFAD-RXN, EC 1.1.-.-
   D-Lactate + ETR-Quinones <-> Pyruvate + ETR-Quinols  (cytosol)

5. DLACTDEHYDROGFAD-RXN, EC 1.1.-.-
   D-Lactate + Vitamin K1 <-> Pyruvate + Phytonadiol  (cytosol)

6. DLACTDEHYDROGFAD-RXN, EC 1.1.-.-
   D-Lactate + 2-Demethylmenaquinone 8 <-> Pyruvate + 2-Demethylmenaquinol 8  (cytosol)

7. DLACTDEHYDROGFAD-RXN, EC 1.1.-.-
   D-Lactate + Vitamin K1 <-> Pyruvate + Phytonadiol  (cytosol)

8. DLACTDEHYDROGFAD-RXN, EC 1.1.-.-
   D-Lactate + 2-Demethylmenaquinone 8 <-> Pyruvate + 2-Demethylmenaquinol 8  (cytosol)

9. DLACTDEHYDROGFAD-RXN, EC 1.1.-.-
   D-Lactate + Vitamin K1 <-> Pyruvate + Phytonadiol  (cytosol)

10. rxn45887_c, EC 1.1.5.12
   D-Lactate + UQ <-> Pyruvate + UQH2  (cytosol)

11. Gre2, EC 1.1.1.283
   NADP + 2-hydroxypropanal <-> NADPH + H+ + 2-Oxopropanal  (cytosol)

12. DLACTDEHYDROGFAD-RXN, EC 1.1.-.-
   D-Lactate + Ubiquinone-9 -> Pyruvate + 2,3-dimethoxy-5-methyl-6-[(2E,6E,10E,14E,18E,22E,26E,30E)-3,7,11,15,19,23,27,31,35-nonamethylhexatriaconta-2,6,10,14,18,22,26,30,34-nonaen-1-yl]benzene-1,4-diol  (cytosol)

13. DLACTDEHYDROGFAD-RXN, EC 1.1.-.-
   D-Lactate + Ubidecarenone -> Pyruvate + 2-[(2E,6E,10E,14E,18E,22E,26E,30E,34E)-3,7,11,15,19,23,27,31,35,39-decamethyltetraconta-2,6,10,14,18,22,26,30,34,38-decaen-1-yl]-5,6-dimethoxy-3-methylbenzene-1,4-diol  (cytosol)

14. D-lactate dehydrogenase, EC 1.1.-.-, 1.1.2.4, 1.1.5.-
   D-Lactate + Ubiquinone-8 -> Pyruvate + Ubiquinol-8  (cytosol)

15. DLACTDEHYDROGFAD-RXN, EC 1.1.-.-
   D-Lactate + Ubiquinone-9 -> Pyruvate + 2,3-dimethoxy-5-methyl-6-[(2E,6E,10E,14E,18E,22E,26E,30E)-3,7,11,15,19,23,27,31,35-nonamethylhexatriaconta-2,6,10,14,18,22,26,30,34-nonaen-1-yl]benzene-1,4-diol  (cytosol)

16. DLACTDEHYDROGFAD-RXN, EC 1.1.-.-
   D-Lactate + Ubidecarenone -> Pyruvate + 2-[(2E,6E,10E,14E,18E,22E,26E,30E,34E)-3,7,11,15,19,23,27,31,35,39-decamethyltetraconta-2,6,10,14,18,22,26,30,34,38-decaen-1-yl]-5,6-dimethoxy-3-methylbenzene-1,4-diol  (cytosol)

17. DLACTDEHYDROGFAD-RXN, EC 1.1.-.-
   D-Lactate + Ubiquinone-9 -> Pyruvate + 2,3-dimethoxy-5-methyl-6-[(2E,6E,10E,14E,18E,22E,26E,30E)-3,7,11,15,19,23,27,31,35-nonamethylhexatriaconta-2,6,10,14,18,22,26,30,34-nonaen-1-yl]benzene-1,4-diol  (cytosol)

18. D-lactate dehydrogenase, EC 1.1.-.-, 1.1.2.4, 1.1.5.-
   D-Lactate + Ubiquinone-8 -> Pyruvate + Ubiquinol-8  (cytosol)

19. RXN-8632
   NAD + (2S)-propane-1,2-diol <-> NADH + H+ + Acetol  (cytosol)

20. RXN-8632
   NADH + H+ + Acetol <-> NAD + (2S)-propane-1,2-diol  (cytosol)